YL58 (AGStecher/OMM12-Resource): sphingosine and sphingosine-1-phosphate metabolism
Organism: Blautia producta
58 reactions and 7 genes.

1. 2,5-dioxopentanoate:NADP+ 5-oxidoreductase, EC 1.2.1.3, 1.1.1.70
   H2O + NADP + 2,5-Dioxopentanoate <=> 2 H+ + 2-Oxoglutarate + NADPH  (cytosol)
   Genes: QQQ93628_1 or QQQ94016_1
   KEGG R00264; MetaNetX MNXR106443

2. Acetaldehyde:NAD+ oxidoreductase, EC 1.2.1.3, 1.1.1.70
   H2O + NAD + Acetaldehyde => 2 H+ + NADH + Acetate  (cytosol)
   Genes: QQQ93628_1 or QQQ94016_1
   KEGG R00710; MetaNetX MNXR95749

3. 3-aminopropanal:NAD+ oxidoreductase, EC 1.2.1.3, 1.1.1.70
   2 H+ + NADH + beta-Alanine <=> H2O + NAD + 3-Aminopropanal  (cytosol)
   Genes: QQQ93628_1 or QQQ94016_1
   KEGG R00904; MetaNetX MNXR95748

4. Butanoate:CoA ligase (AMP-forming), EC 6.2.1.3
   ATP + CoA + Butyrate => PPi + H+ + AMP + Butyryl-CoA  (cytosol)
   KEGG R01176; MetaNetX MNXR106852

5. Palmitate:CoA ligase (AMP-forming), EC 6.2.1.3
   ATP + CoA + Palmitate => PPi + H+ + AMP + Palmitoyl-CoA  (cytosol)
   KEGG R01280; MetaNetX MNXR99153

6. D-Glyceraldehyde:NAD+ oxidoreductase, EC 1.2.1.3, 1.1.1.70
   H2O + NAD + D-Glyceraldehyde => 2 H+ + NADH + Glycerate  (cytosol)
   Genes: QQQ93628_1
   KEGG R01752; MetaNetX MNXR100310

7. 4-Aminobutyraldehyde:NAD+ oxidoreductase, EC 1.2.1.3, 1.1.1.70
   H2O + NADP + 4-Aminobutanal => 2 H+ + NADPH + GABA  (cytosol)
   Genes: QQQ93628_1
   KEGG R01986; MetaNetX MNXR94991

8. hexadecanal:NADP+ delta2-oxidoreductase, EC 1.3.1.27
   H+ + NADPH + 2-trans-Hexadecenal => NADP + Hexadecanal  (cytosol)
   Genes: QQQ93098_1 or QQQ94030_1 or QQQ94281_1 or QQQ94540_1 or QQQ94553_1
   KEGG R02463; MetaNetX MNXR107525

9. 4-aminobutanal:NAD+ 1-oxidoreductase, EC 1.2.1.3, 1.1.1.70
   H2O + NAD + 4-Aminobutanal => 2 H+ + NADH + GABA  (cytosol)
   Genes: QQQ93628_1 or QQQ94016_1
   KEGG R02549; MetaNetX MNXR95191

10. Indole-3-acetaldehyde:NAD+ oxidoreductase, EC 1.2.1.3, 1.1.1.70
   H2O + NAD + Indoleacetaldehyde <=> 2 H+ + NADH + Indoleacetate  (cytosol)
   Genes: QQQ93628_1
   KEGG R02678; MetaNetX MNXR95744

11. 2-Propyn-1-al:NAD+ oxidoreductase, EC 1.2.1.3, 1.1.1.70
   H2O + NAD + 2-Propyn-1-al <=> 2 H+ + NADH + Propynoate  (cytosol)
   Genes: QQQ93628_1
   KEGG R02940; MetaNetX MNXR107839

12. D-Glucuronolactone:NAD+ oxidoreductase, EC 1.2.1.3, 1.1.1.70
   2 H2O + NAD + Glucurone => 3 H+ + NADH + D-Glucarate  (cytosol)
   Genes: QQQ93628_1
   KEGG R02957; MetaNetX MNXR95753

13. 4-Trimethylammoniobutanal:NAD+ 1-oxidoreductase, EC 1.2.1.3, 1.1.1.70
   H2O + NAD + 4-Trimethylammoniobutanal <=> 2 H+ + NADH + gamma-butyrobetaine  (cytosol)
   Genes: QQQ93628_1 or QQQ94016_1
   KEGG R03283; MetaNetX MNXR108074

14. 3,4-Dihydroxyphenylacetaldehyde:NAD+ oxidoreductase, EC 1.2.1.3, 1.1.1.70
   H2O + NAD + Protocatechuatealdehyde <=> 2 H+ + NADH + Homoprotocatechuate  (cytosol)
   Genes: QQQ93628_1
   KEGG R03300; MetaNetX MNXR94831

15. (S)-Methylmalonate semialdehyde:NAD+ oxidoreductase, EC 1.2.1.3, 1.1.1.70
   H2O + NAD + 3-Oxo-2-methylpropanoate <=> 2 H+ + NADH + Methylmalonate  (cytosol)
   Genes: QQQ93628_1

16. Imidazole acetaldehyde:NAD+ oxidoreductase, EC 1.2.1.3, 1.1.1.70
   H2O + NAD + Imidazole acetaldehyde <=> 2 H+ + NADH + 4-Imidazoleacetate  (cytosol)
   Genes: QQQ93628_1
   KEGG R04065; MetaNetX MNXR95745

17. 3alpha,7alpha-Dihydroxy-5beta-cholestan-26-al:NAD+ oxidoreductase, EC 1.2.1.3, 1.1.1.70
   H2O + NAD + 3alpha,7alpha-Dihydroxy-5beta-cholestan-26-al <=> 2 H+ + NADH + 3alpha,7alpha-Dihydroxy-5beta-cholestanate  (cytosol)
   Genes: QQQ93628_1
   KEGG R04506; MetaNetX MNXR108934

18. 3,4-Dihydroxymandelaldehyde:NAD+ oxidoreductase, EC 1.2.1.3, 1.1.1.70
   H2O + NAD + 3,4-Dihydroxymandelaldehyde <=> 2 H+ + NADH + Dihydroxymandelic acid  (cytosol)
   Genes: QQQ93628_1 or QQQ94016_1
   KEGG R04882; MetaNetX MNXR109188

19. 3-Methoxy-4-hydroxyphenylglycolaldehyde:NAD+ oxidoreductase, EC 1.2.1.3, 1.1.1.70
   H2O + NAD + 3-Methoxy-4-hydroxyphenylglycolaldehyde <=> 2 H+ + NADH + Vanillylmandelic acid  (cytosol)
   Genes: QQQ93628_1 or QQQ94016_1
   KEGG R04891; MetaNetX MNXR109196

20. 5-Hydroxyindoleacetaldehyde:NAD+ oxidoreductase, EC 1.2.1.3, 1.1.1.70
   H2O + NAD + 5-Hydroxyindoleacetaldehyde <=> 2 H+ + NADH + 5-Hydroxyindoleacetate  (cytosol)
   Genes: QQQ93628_1
   KEGG R04903; MetaNetX MNXR109205

21. N4-Acetylaminobutanal:NAD+ oxidoreductase, EC 1.2.1.3, 1.1.1.70
   H2O + NAD + N4-Acetylaminobutanal <=> 2 H+ + NADH + 4-Acetamidobutanoate  (cytosol)
   Genes: QQQ93628_1
   KEGG R05050; MetaNetX MNXR101805

22. Chloroacetaldehyde:NAD+ oxidoreductase, EC 1.2.1.3, 1.1.1.70
   H2O + NAD + 2-Chloroethanal <=> 2 H+ + NADH + Chloroacetic acid  (cytosol)
   Genes: QQQ93628_1
   KEGG R05286; MetaNetX MNXR109457

23. Aldehyde:NAD+ oxidoreductase, EC 1.2.1.3, 1.1.1.70
   H2O + NAD + Perillaldehyde <=> 2 H+ + NADH + Perillic acid  (cytosol)
   Genes: QQQ93628_1
   KEGG R06366; MetaNetX MNXR110183

24. FACOAL140(ISO), EC 6.2.1.3
   ATP + CoA + fa1 => PPi + AMP + fa1coa  (cytosol)

25. FACOAL150(anteiso), EC 6.2.1.3
   ATP + CoA + fa4 => PPi + AMP + fa4coa  (cytosol)

26. FACOAL150(ISO), EC 6.2.1.3
   ATP + CoA + fa3 => PPi + AMP + fa3coa  (cytosol)

27. FACOAL160(ISO), EC 6.2.1.3
   ATP + CoA + fa6 => PPi + AMP + fa6coa  (cytosol)

28. FACOAL170(anteiso), EC 6.2.1.3
   ATP + CoA + fa12 => PPi + AMP + fa12coa  (cytosol)

29. FACOAL170(ISO), EC 6.2.1.3
   ATP + CoA + fa11 => PPi + AMP + fa11coa  (cytosol)

30. acyl-coenzyme A ligase, EC 6.2.1.3
   ATP + CoA + Myristic acid => PPi + H+ + AMP + Myristoyl-CoA  (cytosol)

31. fatty-acid-CoA ligase (decanoate transport via vectoral Co-A coupling), EC 6.2.1.3
   ATP [cytosol] + CoA [cytosol] + H+ [extracellular space] + Decanoate [extracellular space] => PPi [cytosol] + 2 H+ [cytosol] + AMP [cytosol] + Decanoyl-CoA [cytosol]

32. fatty-acid-CoA ligase (dodecanoate transport via vectoral Co-A coupling), EC 6.2.1.3
   ATP [cytosol] + CoA [cytosol] + H+ [extracellular space] + ddca [extracellular space] => PPi [cytosol] + 2 H+ [cytosol] + AMP [cytosol] + Lauroyl-CoA [cytosol]

33. fatty-acid-CoA ligase (tetradecanoate transport via vectoral Co-A coupling), EC 6.2.1.3
   ATP [cytosol] + CoA [cytosol] + H+ [extracellular space] + Myristic acid [extracellular space] => PPi [cytosol] + 2 H+ [cytosol] + AMP [cytosol] + Myristoyl-CoA [cytosol]

34. fatty-acid-CoA ligase (tetradecenoate transport via vectoral Co-A coupling), EC 6.2.1.3
   ATP [cytosol] + CoA [cytosol] + H+ [extracellular space] + tetradecenoate [extracellular space] => PPi [cytosol] + H+ [cytosol] + AMP [cytosol] + Tetradecenoyl-CoA [cytosol]

35. fatty-acid-CoA ligase (hexadecanoate transport via vectoral Co-A coupling), EC 6.2.1.3
   ATP [cytosol] + CoA [cytosol] + H+ [extracellular space] + Palmitate [extracellular space] => PPi [cytosol] + 2 H+ [cytosol] + AMP [cytosol] + Palmitoyl-CoA [cytosol]

36. fatty-acid-CoA ligase (hexadecenoate transport via vectoral Co-A coupling), EC 6.2.1.3
   ATP [cytosol] + CoA [cytosol] + H+ [extracellular space] + hexadecenoate [extracellular space] => PPi [cytosol] + H+ [cytosol] + AMP [cytosol] + Hexadecenoyl-CoA [cytosol]

37. fatty-acid-CoA ligase (octadecanoate transport via vectoral Co-A coupling), EC 6.2.1.3
   ATP [cytosol] + CoA [cytosol] + H+ [extracellular space] + ocdca [extracellular space] => PPi [cytosol] + 2 H+ [cytosol] + AMP [cytosol] + strcoa [cytosol]

38. fatty-acid-CoA ligase (octadecenoate transport via vectoral Co-A coupling), EC 6.2.1.3
   ATP [cytosol] + CoA [cytosol] + H+ [extracellular space] + octadecenoate [extracellular space] => PPi [cytosol] + H+ [cytosol] + AMP [cytosol] + Octadecenoyl-CoA [cytosol]

39. fatty-acid-CoA ligase (hexanoate transport via vectoral Co-A coupling), EC 6.2.1.3
   ATP [cytosol] + CoA [cytosol] + H+ [extracellular space] + Hexanoate [extracellular space] => PPi [cytosol] + 2 H+ [cytosol] + AMP [cytosol] + Hexanoyl-CoA [cytosol]

40. fatty-acid-CoA ligase (octanoate transport via vectoral Co-A coupling), EC 6.2.1.3
   ATP [cytosol] + CoA [cytosol] + H+ [extracellular space] + octanoate [extracellular space] => PPi [cytosol] + 2 H+ [cytosol] + AMP [cytosol] + Octanoyl-CoA [cytosol]

41. fatty-acid--CoA ligase (octadecynoate), EC 6.2.1.3
   ATP + CoA + octadecynoate => PPi + AMP + Octadecynoyl-CoA  (cytosol)

42. acyl-coenzyme A ligase, EC 6.2.1.3
   ATP + CoA + ocdca => PPi + H+ + AMP + strcoa  (cytosol)
   MetaNetX MNXR99164

43. acyl-coenzyme A ligase, EC 6.2.1.3
   ATP + CoA + ddca => PPi + H+ + AMP + Lauroyl-CoA  (cytosol)
   MetaNetX MNXR120051

44. fatty-acid--CoA ligase (decanoate), peroxisomal, EC 6.2.1.3
   ATP + CoA + Decanoate => PPi + H+ + AMP + Decanoyl-CoA  (cytosol)
   MetaNetX MNXR118203

45. 1-octanal dehydrogenase (NAD+), EC 1.2.1.3, 1.1.1.70
   H2O + NAD + octanal <=> 2 H+ + NADH + octanoate  (cytosol)
   Genes: QQQ93628_1
   MetaNetX MNXR95760

46. octanoyl-CoA ligase, EC 6.2.1.3
   ATP + CoA + octanoate => PPi + H+ + AMP + Octanoyl-CoA  (cytosol)
   MetaNetX MNXR99205

47. fatty aldehyde dehydrogenase, EC 1.2.1.3, 1.1.1.70
   H2O + NAD + 1-Octanal <=> 2 H+ + NADH + octanoate  (cytosol)
   Genes: QQQ93628_1

48. fatty-acid--CoA ligase (Iso-C16:1), EC 6.2.1.3
   ATP + CoA + Fatty acid (Iso-C16:1) <=> PPi + H+ + AMP + Iso-C16:1 CoA  (cytosol)

49. fatty-acid--CoA ligase (anteiso-C17:1), EC 6.2.1.3
   ATP + CoA + Fatty acid (Anteiso-C17:1) <=> PPi + H+ + AMP + Anteiso-C17:1 CoA  (cytosol)

50. fatty-acid--CoA ligase (Iso-C17:1), EC 6.2.1.3
   ATP + CoA + Fatty acid (Iso-C17:1) <=> PPi + H+ + AMP + Iso-C17:1 CoA  (cytosol)

51. fatty-acid--CoA ligase (Iso-C14:0), EC 6.2.1.3
   ATP + CoA + fa1 => PPi + AMP + Iso-C14:0 CoA  (cytosol)

52. fatty-acid--CoA ligase (anteiso-C15:0), EC 6.2.1.3
   ATP + CoA + fa4 => PPi + AMP + Anteiso-C15:0 CoA  (cytosol)

53. fatty-acid--CoA ligase (Iso-C15:0), EC 6.2.1.3
   ATP + CoA + fa3 => PPi + AMP + Iso-C15:0 CoA  (cytosol)

54. fatty-acid--CoA ligase (Iso-C16:0), EC 6.2.1.3
   ATP + CoA + fa6 => PPi + AMP + Iso-C16:0 CoA  (cytosol)

55. fatty-acid--CoA ligase (Iso-C17:0), EC 6.2.1.3
   ATP + CoA + fa11 => PPi + AMP + Iso-C17:0 CoA  (cytosol)

56. acyl coa transferase (c18:1(c9)), EC 6.2.1.3
   ATP + CoA + Oleate => PPi + H+ + AMP + cis-octadec-9-enoyl-coa  (cytosol)
   MetaNetX MNXR122919

57. 3-Butyn-1-al:NAD+ oxidoreductase, EC 1.2.1.3, 1.1.1.70
   H2O + NAD + 3-Butyn-1-al <=> 2 H+ + NADH + 3-Butynoate  (cytosol)
   Genes: QQQ93628_1

58. ALDEHYDE DEHYDROGENASE, EC 1.2.1.3, 1.1.1.70
   H2O + NAD + 2-Oxopropanal => 2 H+ + Pyruvate + NADH  (cytosol)
   Genes: QQQ93628_1

Genes: QQQ93628_1, QQQ94016_1, QQQ93098_1, QQQ94030_1, QQQ94281_1, QQQ94540_1, QQQ94553_1